Pathway: Mismatch repair - Sphingomonas sp. FARSPH
KEGG pathway sphf03430
Organism: Sphingomonas sp. FARSPH (Prokaryotes > Bacteria > Alphaproteobacteria > Sphingomonas)
Derived from the reference map by orthology, which does not show that the pathway is active here.
Class: Genetic Information Processing > Replication and repair

[Genes]
DM480_09955: DNA mismatch repair protein MutS [K03555]
DM480_15235: DNA mismatch repair endonuclease MutL [K03572]
DM480_15380: DNA helicase II [K03657; EC 5.6.2.4]
DM480_08455: exodeoxyribonuclease VII large subunit [K03601; EC 3.1.11.6]
DM480_09085: exodeoxyribonuclease VII small subunit [K03602; EC 3.1.11.6]
DM480_04335: 3'-5' exonuclease [K10857; EC 3.1.11.-]
recJ (DM480_12195): single-stranded-DNA-specific exonuclease RecJ [K07462; EC 3.1.-.-]
DM480_06290: single-stranded DNA-binding protein [K03111]
DM480_17715: single-stranded DNA-binding protein [K03111]
DM480_15075: DNA polymerase III subunit alpha [K02337; EC 2.7.7.7]
DM480_07715: DNA polymerase III subunit beta [K02338; EC 2.7.7.7]
DM480_00810: DNA polymerase III subunit gamma/tau [K02343; EC 2.7.7.7]
holA (DM480_06915): DNA polymerase III subunit delta [K02340; EC 2.7.7.7]
DM480_14035: DNA polymerase III subunit delta' [K02341; EC 2.7.7.7]
DM480_04955: DNA polymerase III subunit epsilon [K02342; EC 2.7.7.7]
dnaQ (DM480_06835): DNA polymerase III subunit epsilon [K02342; EC 2.7.7.7]
DM480_13615: hypothetical protein [K02342; EC 2.7.7.7]
DM480_14745: DNA polymerase III subunit chi [K02339; EC 2.7.7.7]
DM480_02825: DNA ligase (NAD(+)) LigA [K01972; EC 6.5.1.2]
